Folate biosynthesis in Gardnerella vaginalis
Subsystem of 2702.513 (emmamglass/bacterialvaginosis_interactions), a genome-scale metabolic model of Gardnerella vaginalis. It holds 9 reactions and 4 genes.
The model file names no subsystems; reactions are grouped by the subsystem or pathway that their identifiers have in BiGG, VMH, KEGG or MetaCyc, so a group may be only a fragment of its pathway.
Gene identifiers with a prefix, such as rha:RHA1_ro06665, appear to be sequence matches in KEGG and can belong to other species.

1. Aminodeoxychorismate Synthase (rxn20499_c), EC 2.6.1.85
   Chorismate + L-Glutamine <=> ADC + L-Glutamate  (cytosol)
   Genes: rha:RHA1_ro06665

2. 7,8-dihydrofolate synthetase (rxn19488_c), EC 6.3.2.12, 6.3.2.17
   Dihydropteroate + ATP + L-Glutamate => Dihydrofolate + ADP + Phosphate + H+  (cytosol)
   Genes: gva:HMPREF0424_0464

3. Gtp 8,9-Hydrolase (rxn00302_c), EC 3.5.4.16
   H2O + GTP => Formamidopyrimidine nucleoside triphosphate + H+  (cytosol)
   Genes: lte:JMUB4039_1986

4. Formamidopyrimidine Nucleoside Triphosphate Amidohydrolase (rxn03419_c), EC 3.5.4.16
   H2O + Formamidopyrimidine nucleoside triphosphate <=> 2,5-Diaminopyrimidine nucleoside triphosphate + Formate + H+  (cytosol)
   Genes: lte:JMUB4039_1986

5. 2,5-Diaminopyrimidine Nucleoside Triphosphate Mutase (rxn03421_c), EC 3.5.4.16
   2,5-Diaminopyrimidine nucleoside triphosphate <=> 2,5-Diamino-6-(5'-triphosphoryl-3',4'-trihydroxy-2'-oxopentyl)- amino-4-oxopyrimidine  (cytosol)
   Genes: lte:JMUB4039_1986

6. 2-Amino-4-Hydroxy-6-(Erythro-1,2,3-Trihydroxypropyl) Dihydropteridine Triphosphate Hydrolase (rxn03174_c), EC 3.5.4.16
   2,5-Diamino-6-(5'-triphosphoryl-3',4'-trihydroxy-2'-oxopentyl)- amino-4-oxopyrimidine => 7,8-Dihydroneopterin 3'-triphosphate + H2O  (cytosol)
   Genes: lte:JMUB4039_1986

7. Dihydroneopterin Aldolase (rxn30368_c), EC 4.1.2.25
   Dihydroneopterin <=> Glycolaldehyde + 6-hydroxymethyl dihydropterin  (cytosol)
   Genes: gvg:HMPREF0421_20443

8. 2-amino-4-hydroxy-6-hydroxymethyldihydropteridine diphosphokinase (rxn30396_c), EC 2.7.6.3
   6-hydroxymethyl dihydropterin + ATP <=> 2-Amino-4-hydroxy-6-hydroxymethyl-7-8-dihydropteridinediphosphate + AMP + 2 H+  (cytosol)
   Genes: gvg:HMPREF0421_20443

9. 2-Amino-4-hydroxy-6-hydroxymethyl-7,8-dihydropteridine:4- (rxn30369_c), EC 2.5.1.15
   ABEE + 6-hydroxymethyl dihydropterin <=> H2O + Dihydropteroate  (cytosol)